iCR744 (opencobra/m_model_collection), a genome-scale metabolic model of an organism or community that the file does not name: subsystems with one or two reactions
The model file names no subsystems; reactions are grouped by the subsystem or pathway that their identifiers have in BiGG, VMH, KEGG or MetaCyc, so a group may be only a fragment of its pathway.

- utp + h + g1p <=> ppi + udpg in the cytoplasm. UTP-glucose-1-phosphate uridylyltransferase, encoded by Rfer_0712.
Subsystem: Galactose metabolism

- h2o + chitob => 2 acgam in the cytoplasm. Hexosaminidase (EC 3.2.1.52), encoded by Rfer_1754.
Subsystem: Cell wall

- h2o + ahcys <=> hcys-L + adn in the cytoplasm. adenosylhomocysteinase, encoded by Rfer_0652.
Subsystem: Methionine and cysteine metabolism

- acorn + glu-L <=> orn-L + acglu in the cytoplasm. ornithine transacetylase (EC 2.3.1.35), encoded by Rfer_2910.
- h2o + nad + ala-L => pyr + h + nadh + nh4 in the cytoplasm. L-alanine dehydrogenase (EC 1.4.1.1), encoded by Rfer_4054.
Subsystem: Amino Acid Metabolism

- pran <=> 2cpr5p in the cytoplasm. phosphoribosylanthranilate isomerase (EC 5.3.1.24), encoded by Rfer_1789.
Subsystem: Phenylalanine, tyrosine and tryptophan biosynthesis

- h2o + arg-L => orn-L + urea in the cytoplasm. arginase (EC 3.5.3.1), encoded by Rfer_3884.
Subsystem: Urea cycle/amino group metabolism

- nad + ppal + coa => ppcoa + h + nadh in the cytoplasm. methylmalonate-semialdehyde dehydrogenase (propanol) (EC 1.2.1.87), encoded by Rfer_0372.
Subsystem: 1 2 Propanediol Catabolism

- msa + nad + coa => accoa + co2 + nadh in the cytoplasm. methylmalonate-semialdehyde dehydrogenase (malonic semialdehyde) (EC 1.2.1, 1.2.1.18, 1.2.1.27), encoded by Rfer_0372.
Subsystem: Inositol Metabolism

- atp + ru5p-D => rb15bp + h + adp in the cytoplasm. Phosphoribulokinase, encoded by Rfer_1392.
Subsystem: Pentose and glucuronate interconversions

- sbt6p + nadp => nadph + h + srb1p in the cytoplasm. L-sorbosone dehydrogenase, encoded by Rfer_2727.
Subsystem: Fructose and mannose metabolism

- ppa + atp + coa => ppi + ppcoa + amp in the cytoplasm. acetyl-CoA synthase (propionate) (EC 6.2.1.17), encoded by Rfer_0388.
- ppcoa + atp + hco3 => pi + h + adp + mmcoa-S in the cytoplasm. Propionyl-CoA carboxylase (EC 6.4.1.3), encoded by Rfer_2803 or Rfer_3832.
Subsystem: Propanoate metabolism

- pi + btcoa <=> butpi + coa in the cytoplasm. phosphate butyryltransferase (EC 2.3.1.19), encoded by Rfer_2974.
- h2o + co2 <=> h + hco3 in the cytoplasm. carbonate dehydratase (HCO3 equilibration reaction) (EC 4.2.1.1), encoded by Rfer_3841.
Subsystem: Butanoate metabolism

- uaagmda => peptido_EC + udcpdp + h in the cytoplasm. Peptidoglycan subunit synthesis, no gene assigned.
Subsystem: Peptidoglycan Metabolism

- nad + for => co2 + nadh in the cytoplasm. formate dehydrogenase (EC 1.2.1.2), encoded by Rfer_3260 or Rfer_3261.
Subsystem: Methane metabolism

- glyc3p + nad <=> h + nadh + dhap in the cytoplasm. glycerol-3-phosphate dehydrogenase (NAD) (EC 1.1.1.8, 1.1.1.94), encoded by Rfer_1313.
- glyc3p + mqn7 => mql7 + dhap in the cytoplasm. glycerol-3-phosphate dehydrogenase (menaquinone 7), encoded by Rfer_3670.
Subsystem: Glycerophospholipid metabolism

- hg2 + nadph <=> h + hg0 + nadp in the cytoplasm. mercury(II) reductase, encoded by Rfer_1621.
- pyr + pi + atp => ppi + pep + h + amp in the cytoplasm. pyruvate phosphate dikinase (EC 2.7.9.1), encoded by Rfer_0088.
Subsystem: Central Metabolism

- btn + h + atp => ppi + btamp in the cytoplasm. biotin-[acetyl-CoA-carboxylase] ligase (EC 6.2.1.11, 6.3.4.10, 6.3.4.11), encoded by Rfer_3953.
Subsystem: Biotin metabolism

- 2ahhmd + 4abz => ppi + dhpt in the cytoplasm. dihydropteroate synthase, encoded by Rfer_2012.
Subsystem: Tetrahydramethanopterin Biosynthesis

- glu1sa => 5aop in the cytoplasm. glutamate-1-semialdehyde aminotransferase, encoded by Rfer_1369.
Subsystem: Heme synthesis

- 2 gthrd + nadp <=> gthox + nadph + h in the cytoplasm. glutathione-disulfide reductase, encoded by Rfer_2849.
- 2 gthrd + h2o2 <=> 2 h2o + gthox in the cytoplasm. glutathione peridoxase, encoded by Rfer_0484.
Subsystem: Glutathione metabolism

- pdx5p + o2 <=> h + pydx5p + h2o2 in the cytoplasm. pyridoxine 5'-phosphate oxidase, encoded by Rfer_2059.
Subsystem: Vitamin B6 metabolism

- dhnpt => gcald + 2ahhmp in the cytoplasm. dihydroneopterin aldolase, encoded by Rfer_0814.
Subsystem: Folate biosynthesis

- nad + tartr-L <=> oxglyc + h + nadh in the cytoplasm. tartrate dehydrogenase (EC 1.1.1.93), encoded by Rfer_2247 or Rfer_0845.
- nad + tartr-M <=> oxglyc + h + nadh in the cytoplasm. tartrate dehydrogenase (EC 1.1.1.93), encoded by Rfer_2247 or Rfer_0845.
Subsystem: Glyoxylate and dicarboxylate metabolism

- h2o + acmama => acmam + ala-L in the cytoplasm. N-acetylmuramoyl-L-alanine amidase (EC 3.5.1.28), encoded by Rfer_3303.
Subsystem: Peptidoglycan biosynthesis

- h2o + uacgam <=> udp + acmana + h in the cytoplasm. UDP-N-acetyl-D-glucosamine 2-epimerase (Hydrolysis) (EC 3.2.1.183, 5.1.3.14, 5.1.3.7), encoded by Rfer_0663.
Subsystem: Aminosugar metabolism

- hmgcoa => accoa + acac in the cytoplasm. hydroxymethylglutaryl-CoA lyase (EC 4.1.3.4), encoded by Rfer_3824 or Rfer_4199.
Subsystem: Terpenoid backbone biosynthesis

- h2o + lgt-S => gthrd + h + lac-D in the cytoplasm. hydroxyacylglutathione hydrolase (EC 3.1.2.6), encoded by Rfer_1462.
- gthrd + mthgxl => lgt-S in the cytoplasm. lactoylglutathione lyase (EC 4.4.1.5), encoded by Rfer_2552.
Subsystem: Methylglyoxal Metabolism

- h2o + alltt => urdglyc + urea in the cytoplasm. allantoicase, encoded by Rfer_0158.
Subsystem: Purine catabolism

- h2o + 5mcsn + h <=> thym + nh4 in the cytoplasm. 5-Methylcytosine aminohydrolase, encoded by Rfer_2286.
- csn + r1p <=> pi + cytd in the cytoplasm. pyrimidine-nucleoside phosphorylase (cytosine), encoded by Rfer_2241.
Subsystem: Pyrimidine catabolism

- 5aizc + asp-L + atp <=> pi + 25aics + adp + h in the cytoplasm. phosphoribosylaminoimidazolesuccinocarboxamide synthase, encoded by Rfer_0203.
- atp + pram + gly => pi + h + adp + gar in the cytoplasm. phosphoribosylglycinamide synthetase, encoded by Rfer_2076.
Subsystem: Purine synthesis

- ump + atp => udp + adp in the cytoplasm. uridylate kinase (UMP), encoded by Rfer_1991.
- dump + atp => dudp + adp in the cytoplasm. uridylate kinase (dUMP), encoded by Rfer_1991.
Subsystem: Nucleotide interconversion

- h2o + co2 + atp + air => 5aizc + 2 h + adp + pi in the cytoplasm. phosphoribosylaminoimidazole carboxylase (ATP-dependent), encoded by Rfer_0196 or Rfer_0197.
Subsystem: Purine metabolism (De novo)

- h2o + malm => male + nh4 in the cytoplasm. Pyrazinamidase (EC 3.5.1.107), encoded by Rfer_0828.
Subsystem: Aromatic Compounds Degradation, Nicotinic acid pathway

- fmnRD + o2 + eths => h2o + so3 + h + fmn + acald in the cytoplasm. FMN-dependent monooxygenase (ethanesulfonate), encoded by Rfer_1780 or Rfer_1777.
Subsystem: Phosphate and sulfur

- fmnRD + o2 + sula => h2o + so3 + h + fmn + glx in the cytoplasm. FMN-dependent monooxygenase (sulfoacetate), encoded by Rfer_1780 or Rfer_1777.
Subsystem: Sulfur metabolism

- h2o [cytoplasm] + arg-L [extracellular] + atp [cytoplasm] => pi [cytoplasm] + h [cytoplasm] + adp [cytoplasm] + arg-L [cytoplasm]. L-arginine transport via ABC system (EC 3.6.3.21), encoded by Rfer_2969 or Rfer_2970 or Rfer_2971.
- h2o [cytoplasm] + no3 [extracellular] + atp [cytoplasm] => pi [cytoplasm] + h [cytoplasm] + adp [cytoplasm] + no3 [cytoplasm]. nitrate transport via ABC system, encoded by Rfer_2555 or Rfer_2554 or Rfer_2556.
Subsystem: ATP-driven transport

- pi [cytoplasm] + adp [cytoplasm] + 4 h [extracellular] => h2o [cytoplasm] + 3 h [cytoplasm] + atp [cytoplasm]. ATP synthase (four protons for one ATP), encoded by Rfer_1165 and Rfer_1161 and Rfer_1162 and Rfer_1169 and Rfer_1163 and Rfer_1166 and Rfer_1168 and Rfer_1167.
Subsystem: Respiration

- focytcc [cytoplasm] + fe3 [extracellular] => ficytcc [cytoplasm] + fe2 [extracellular]. Fe (III) Reductase: G sulfurreducens, no gene assigned.
Subsystem: Metal Respiration

- h2o + atp => pi + h + adp in the cytoplasm. ATP maintenance requirment (EC 3.6.1.15, 3.6.1.3, 3.6.1.5), no gene assigned.
Subsystem: Biomass and maintenance functions

- h2o + seln + atp => selnp + pi + amp in the cytoplasm. Selenophosphate synthase (EC 2.7.9.3), encoded by Rfer_2844.
Subsystem: Selenoamino acid metabolism

- 3mob + nad + coa => co2 + ibcoa + nadh in the cytoplasm. 2-oxoisovalerate dehydrogenase (acylating; 3-methyl-2-oxobutanoate) (EC 1.2.1.25), encoded by Rfer_3554 or Rfer_3553.
- nad + coa + 3mop => co2 + 2mbcoa + nadh in the cytoplasm. 2-oxoisovalerate dehydrogenase (acylating; 3-methyl-2-oxopentanoate) (EC 1.2.1, 1.2.1.25), encoded by Rfer_3554 or Rfer_3553.
Subsystem: Valine, leucine and isoleucine degradation

- h + atp + co1dam => adcobdam + pppi in the cytoplasm. cob(I)yrinic acid a,c-diamide adenosyltransferase (EC 2.5.1.17), encoded by Rfer_2618.
Subsystem: Porphyrin and chlorophyll metabolism

- 3 h2o + gtp => ppi + 2 h + for + 25dhpp in the cytoplasm. GTP cyclohydrolase II, encoded by Rfer_2668.
Subsystem: Riboflavin metabolism

- 2mecdp + nadh => h2o + nad + h2mb4p in the cytoplasm. 2C-methyl-D-erythritol 2,4 cyclodiphosphate dehydratase, encoded by Rfer_2307.
Subsystem: Polyprenyl Metabolism

- h2o + ptth => cysam + pnto-R in the cytoplasm. Hydrolase Class ( RXN R02973) (EC 3.5.1.92), encoded by Rfer_0828.
Subsystem: CoA Catabolism